AGORA 1.03 Gordonia rubripertincta NBRC 101908: Glycerophospholipid metabolism (part 2 of 2)
Organism: Gordonia rubripertincta NBRC 101908
150 reactions and 25 genes.

78. anteisoheptadecanoyl-Phosphatidylglycerophosphate phosphohydrolase (PGPPAI17)
   H2O + Phosphatidylglycerophosphate (14-methyl-hexadecanoyl, anteiso-C17) => Phosphatidylglycerol (14-methyl-hexadecanoyl, anteiso-C17) + phosphate  (cytosol)
   Genes: unknown gene

79. anteisoheptadecanoyl-CDPdiacylglycerol-serine O-phosphatidyltransferase (PSSAAI17)
   CDP-1,2-dianteisoheptadecanoylglycerol (14-methyl-hexadecanoyl, anteiso-C17) + L-serine => CMP + H+ + Phosphatidylserine (14-methyl-hexadecanoyl, anteiso-C17)  (cytosol)
   Genes: g.23931.CDS.2089

80. anteisoheptadecanoyl-phosphatidylserine decarboxylase (PSDAI17)
   H+ + Phosphatidylserine (14-methyl-hexadecanoyl, anteiso-C17) => CO2 + Phosphatidylethanolamine (14-methyl-hexadecanoyl, anteiso-C17)  (cytosol)
   Genes: g.23931.CDS.2392

81. isotetradecanoyl-glycerol-3-phosphate O-acyltransferase (G3PATI14)
   Glycerol 3-phosphate + H+ + fa1coa,Iso-C14:0 CoA Isotetradecanoyl-CoA => 1-isotetradecanoyl-sn-glycerol 3-phosphate (12-methyl-tridecanoyl, iso-C14) + CoA  (cytosol)
   Genes: g.23931.CDS.590

82. isotetradecanoyl-1-acylglycerol-3-phosphate O-acyltransferase (ACOAAGPATI14)
   1-isotetradecanoyl-sn-glycerol 3-phosphate (12-methyl-tridecanoyl, iso-C14) + fa1coa,Iso-C14:0 CoA Isotetradecanoyl-CoA => CoA + H+ + 1,2-diisotetradecanoyl-sn-glycerol 3-phosphate (12-methyl-tridecanoyl, iso-C14)  (cytosol)
   Genes: g.23931.CDS.3783 or g.23931.CDS.3556 or g.23931.CDS.4018 or g.23931.CDS.3465 or g.23931.CDS.2291 or g.23931.CDS.739

83. isotetradecanoyl-phosphatidate cytidylyltransferase (DASYNI14)
   CTP + H+ + 1,2-diisotetradecanoyl-sn-glycerol 3-phosphate (12-methyl-tridecanoyl, iso-C14) => CDP-1,2-diisotetradecanoylglycerol (12-methyl-tridecanoyl, iso-C14) + Diphosphate  (cytosol)
   Genes: g.23931.CDS.2864

84. isotetradecanoyl-CDPdiacylglycerolsn-glycerol-3-phosphate 3-phosphatidyltransferase (PGSAI14)
   CDP-1,2-diisotetradecanoylglycerol (12-methyl-tridecanoyl, iso-C14) + Glycerol 3-phosphate => CMP + H+ + Phosphatidylglycerophosphate (12-methyltridecanoyl, iso-C14)  (cytosol)
   Genes: g.23931.CDS.3829 or g.23931.CDS.1891 or g.23931.CDS.1934

85. isotetradecanoyl-CDPdiacylglycerol-serine O-phosphatidyltransferase (PSSAI14)
   CDP-1,2-diisotetradecanoylglycerol (12-methyl-tridecanoyl, iso-C14) + L-serine => CMP + H+ + Phosphatidylserine (12-methyl-tridecanoyl, iso-C14)  (cytosol)
   Genes: g.23931.CDS.2089

86. isotetradecanoyl-phosphatidylserine decarboxylase (PSDI14)
   H+ + Phosphatidylserine (12-methyl-tridecanoyl, iso-C14) => CO2 + Phosphatidylethanolamine (12-methyl-tridecanoyl, iso-C14)  (cytosol)
   Genes: g.23931.CDS.2392

87. isopentadecanoyl-glycerol-3-phosphate O-acyltransferase (G3PATI15)
   Glycerol 3-phosphate + H+ + fa3coa,Iso-C15:0 CoA Isopentadecanoyl-CoA => 1-isopentadecanoyl-sn-glycerol 3-phosphate (13-methyl-tetradecanoyl, iso-C15) + CoA  (cytosol)
   Genes: g.23931.CDS.590

88. isopentadecanoyl-1-acylglycerol-3-phosphate O-acyltransferase (ACOAAGPATI15)
   1-isopentadecanoyl-sn-glycerol 3-phosphate (13-methyl-tetradecanoyl, iso-C15) + fa3coa,Iso-C15:0 CoA Isopentadecanoyl-CoA => CoA + H+ + 1,2-diisopentadecanoyl-sn-glycerol 3-phosphate (13-methyl-tetradecanoyl, iso-C15)  (cytosol)
   Genes: g.23931.CDS.739 or g.23931.CDS.2291 or g.23931.CDS.3465 or g.23931.CDS.4018 or g.23931.CDS.3556 or g.23931.CDS.3783

89. isopentadecanoyl-phosphatidate cytidylyltransferase (DASYNI15)
   CTP + H+ + 1,2-diisopentadecanoyl-sn-glycerol 3-phosphate (13-methyl-tetradecanoyl, iso-C15) => CDP-1,2-diisopentadecanoylglycerol (13-methyl-tetradecanoyl, iso-C15) + Diphosphate  (cytosol)
   Genes: g.23931.CDS.2864

90. isopentadecanoyl-CDPdiacylglycerolsn-glycerol-3-phosphate 3-phosphatidyltransferase (PGSAI15)
   CDP-1,2-diisopentadecanoylglycerol (13-methyl-tetradecanoyl, iso-C15) + Glycerol 3-phosphate => CMP + H+ + Phosphatidylglycerophosphate (13-methyltetradecanoyl, iso-C15)  (cytosol)
   Genes: g.23931.CDS.1891 or g.23931.CDS.1934 or g.23931.CDS.3829

91. isopentadecanoyl-CDPdiacylglycerol-serine O-phosphatidyltransferase (PSSAI15)
   CDP-1,2-diisopentadecanoylglycerol (13-methyl-tetradecanoyl, iso-C15) + L-serine => CMP + H+ + Phosphatidylserine (13-methyl-tetradecanoyl, iso-C15)  (cytosol)
   Genes: g.23931.CDS.2089

92. isopentadecanoyl-phosphatidylserine decarboxylase (PSDI15)
   H+ + Phosphatidylserine (13-methyl-tetradecanoyl, iso-C15) => CO2 + Phosphatidylethanolamine (13-methyl-tetradecanoyl, iso-C15)  (cytosol)
   Genes: g.23931.CDS.2392

93. isohexadecanoyl-glycerol-3-phosphate O-acyltransferase (G3PATI16)
   Glycerol 3-phosphate + H+ + fa6coa,Iso-C16:0 CoA Isohexadecanoyl-CoA => 1-isohexadecanoyl-sn-glycerol 3-phosphate (14-methyl-pentadecanoyl, iso-C16) + CoA  (cytosol)
   Genes: g.23931.CDS.590

94. isohexadecanoyl-1-acylglycerol-3-phosphate O-acyltransferase (ACOAAGPATI16)
   1-isohexadecanoyl-sn-glycerol 3-phosphate (14-methyl-pentadecanoyl, iso-C16) + fa6coa,Iso-C16:0 CoA Isohexadecanoyl-CoA => CoA + H+ + 1,2-diisohexadecanoyl-sn-glycerol 3-phosphate (14-methyl-pentadecanoyl, iso-C16)  (cytosol)
   Genes: g.23931.CDS.739 or g.23931.CDS.3783 or g.23931.CDS.3556 or g.23931.CDS.4018 or g.23931.CDS.3465 or g.23931.CDS.2291

95. isohexadecanoyl-phosphatidate cytidylyltransferase (DASYNI16)
   CTP + H+ + 1,2-diisohexadecanoyl-sn-glycerol 3-phosphate (14-methyl-pentadecanoyl, iso-C16) => CDP-1,2-diisohexadecanoylglycerol (14-methyl-pentadecanoyl, iso-C16) + Diphosphate  (cytosol)
   Genes: g.23931.CDS.2864

96. isohexadecanoyl-CDPdiacylglycerolsn-glycerol-3-phosphate 3-phosphatidyltransferase (PGSAI16)
   CDP-1,2-diisohexadecanoylglycerol (14-methyl-pentadecanoyl, iso-C16) + Glycerol 3-phosphate => CMP + H+ + Phosphatidylglycerophosphate (14-methylpentadecanoyl, iso-C16)  (cytosol)
   Genes: g.23931.CDS.1934 or g.23931.CDS.1891 or g.23931.CDS.3829

97. isohexadecanoyl-CDPdiacylglycerol-serine O-phosphatidyltransferase (PSSAI16)
   CDP-1,2-diisohexadecanoylglycerol (14-methyl-pentadecanoyl, iso-C16) + L-serine => CMP + H+ + Phosphatidylserine (14-methyl-pentadecanoyl, iso-C16)  (cytosol)
   Genes: g.23931.CDS.2089

98. isohexadecanoyl-phosphatidylserine decarboxylase (PSDI16)
   H+ + Phosphatidylserine (14-methyl-pentadecanoyl, iso-C16) => CO2 + Phosphatidylethanolamine (14-methyl-pentadecanoyl, iso-C16)  (cytosol)
   Genes: g.23931.CDS.2392

99. isoheptadecanoyl-glycerol-3-phosphate O-acyltransferase (G3PATI17)
   Glycerol 3-phosphate + fa11coa, Iso-C17:0 CoA Isoheptadecanoyl-CoA => 1-isoheptadecanoyl-sn-glycerol 3-phosphate (15-methyl-hexadecanoyl, iso-C17) + CoA  (cytosol)
   Genes: g.23931.CDS.590

100. isoheptadecanoyl-1-acylglycerol-3-phosphate O-acyltransferase (ACOAAGPATI17)
   1-isoheptadecanoyl-sn-glycerol 3-phosphate (15-methyl-hexadecanoyl, iso-C17) + fa11coa, Iso-C17:0 CoA Isoheptadecanoyl-CoA => CoA + 1,2-diisoheptadecanoyl-sn-glycerol 3-phosphate (15-methyl-hexadecanoyl, iso-C17)  (cytosol)
   Genes: g.23931.CDS.3556 or g.23931.CDS.3783 or g.23931.CDS.4018 or g.23931.CDS.3465 or g.23931.CDS.2291 or g.23931.CDS.739

101. isoheptadecanoyl-phosphatidate cytidylyltransferase (DASYNI17)
   CTP + H+ + 1,2-diisoheptadecanoyl-sn-glycerol 3-phosphate (15-methyl-hexadecanoyl, iso-C17) => CDP-1,2-diisoheptadecanoylglycerol (15-methyl-hexadecanoyl, iso-C17) + Diphosphate  (cytosol)
   Genes: g.23931.CDS.2864

102. isoheptadecanoyl-CDPdiacylglycerolsn-glycerol-3-phosphate 3-phosphatidyltransferase (PGSAI17)
   CDP-1,2-diisoheptadecanoylglycerol (15-methyl-hexadecanoyl, iso-C17) + Glycerol 3-phosphate => CMP + H+ + Phosphatidylglycerophosphate (15-methyl-hexadecanoyl, iso-C17)  (cytosol)
   Genes: g.23931.CDS.1891 or g.23931.CDS.1934 or g.23931.CDS.3829

103. isoheptadecanoyl-Phosphatidylglycerophosphate phosphohydrolase (PGPPI17)
   H2O + Phosphatidylglycerophosphate (15-methyl-hexadecanoyl, iso-C17) => Phosphatidylglycerol (15-methyl-hexadecanoyl, iso-C17) + phosphate  (cytosol)
   Genes: unknown gene

104. isoheptadecanoyl-CDPdiacylglycerol-serine O-phosphatidyltransferase (PSSAI17)
   CDP-1,2-diisoheptadecanoylglycerol (15-methyl-hexadecanoyl, iso-C17) + L-serine => CMP + H+ + Phosphatidylserine (15-methyl-hexadecanoyl, iso-C17)  (cytosol)
   Genes: g.23931.CDS.2089

105. isoheptadecanoyl-phosphatidylserine decarboxylase (PSDI17)
   H+ + Phosphatidylserine (15-methyl-hexadecanoyl, iso-C17) => CO2 + Phosphatidylethanolamine (15-methyl-hexadecanoyl, iso-C17)  (cytosol)
   Genes: g.23931.CDS.2392

106. Glycerol-3-Phosphate Dehydrogenase (NAD) (G3PD1), EC 1.1.1.8, 1.1.1.94
   Glycerol 3-phosphate + NAD+ <=> Dihydroxyacetone phosphate + H+ + NADH  (cytosol)
   Genes: g.23931.CDS.3158 or g.23931.CDS.3158

107. Alkaline Phosphatase (ALKP), EC 3.1.3, 3.1.3.1, 3.1.3.2
   Dihydroxyacetone phosphate + H2O => glycerone + phosphate  (cytosol)
   Genes: g.23931.CDS.1913

108. glycerol-3-phosphate dehydrogenase (NADP) (G3PD2), EC 1.1.1.94
   Glycerol 3-phosphate + NADP+ <=> Dihydroxyacetone phosphate + H+ + NADPH  (cytosol)
   Genes: g.23931.CDS.3158 or g.23931.CDS.3158

109. glycerol 3 phosphate dehydrogenase FAD irreversible (G3PD8i)
   FAD + Glycerol 3-phosphate => Dihydroxyacetone phosphate + FADH2  (cytosol)
   Genes: g.23931.CDS.4502 or g.23931.CDS.1776

110. Phosphatidylserine syntase (n-C18:0) (PSSA180), EC 2.7.8.8
   CDP-1,2-dioctadecanoylglycerol + L-serine => CMP + H+ + phosphatidylserine (dioctadecanoyl, n-C18:0)  (cytosol)
   Genes: g.23931.CDS.2089

111. Phosphatidylserine decarboxylase (n-C18:0) (PSD180), EC 4.1.1.65
   H+ + phosphatidylserine (dioctadecanoyl, n-C18:0) => CO2 + phosphatidylethanolamine (dioctadecanoyl, n-C18:0)  (cytosol)
   Genes: g.23931.CDS.2392

112. Glycerophosphodiester Phosphodiesterase (Glycerophosphocholine) (GPDDA1), EC 3.1.4.2, 3.1.4.46
   sn-Glycero-3-phosphocholine + H2O => Choline + Glycerol 3-phosphate + H+  (cytosol)
   Genes: g.23931.CDS.3016 or g.23931.CDS.610

113. Lysophospholipase L1 (2-acylglycerophosphoethanolamine, n-C12:0) (LPLIPAL1E120)
   1-Acyl-sn-glycero-3-phosphoethanolamine (n-C12:0) + H2O => laurate + sn-Glycero-3-phosphoethanolamine + H+  (cytosol)
   Genes: g.23931.CDS.2639 or g.23931.CDS.2608

114. Glycerophosphodiester phosphodiesterase (Glycerophosphoethanolamine) (GPDDA2), EC 3.1.4.2, 3.1.4.46
   sn-Glycero-3-phosphoethanolamine + H2O => Ethanolamine + Glycerol 3-phosphate + H+  (cytosol)
   Genes: g.23931.CDS.610 or g.23931.CDS.3016

115. Lysophospholipase L1 (2-acylglycerophosphoethanolamine, n-C14:0) (LPLIPAL1E140)
   1-Acyl-sn-glycero-3-phosphoethanolamine (n-C14:0) + H2O => sn-Glycero-3-phosphoethanolamine + H+ + tetradecanoate (n-C14:0)  (cytosol)
   Genes: g.23931.CDS.2608 or g.23931.CDS.2639

116. Lysophospholipase L1 (2-acylglycerophosphoethanolamine, n-C14:1) (LPLIPAL1E141)
   1-Acyl-sn-glycero-3-phosphoethanolamine (n-C14:1) + H2O => sn-Glycero-3-phosphoethanolamine + H+ + tetradecenoate (n-C14:1)  (cytosol)
   Genes: g.23931.CDS.2639 or g.23931.CDS.2608

117. Lysophospholipase L1 (2-acylglycerophosphoethanolamine, n-C16:0) (LPLIPAL1E160)
   1-Acyl-sn-glycero-3-phosphoethanolamine (n-C16:0) + H2O => sn-Glycero-3-phosphoethanolamine + H+ + Hexadecanoate (n-C16:0)  (cytosol)
   Genes: g.23931.CDS.2608 or g.23931.CDS.2639

118. Lysophospholipase L1 (2-acylglycerophosphoethanolamine, n-C16:1) (LPLIPAL1E161)
   1-Acyl-sn-glycero-3-phosphoethanolamine (n-C16:1) + H2O => sn-Glycero-3-phosphoethanolamine + H+ + Hexadecenoate (n-C16:1)  (cytosol)
   Genes: g.23931.CDS.2639 or g.23931.CDS.2608

119. Lysophospholipase L1 (2-acylglycerophosphoethanolamine, n-C18:0) (LPLIPAL1E180)
   1-Acyl-sn-glycero-3-phosphoethanolamine (n-C18:0) + H2O => sn-Glycero-3-phosphoethanolamine + H+ + octadecanoate (n-C18:0)  (cytosol)
   Genes: g.23931.CDS.2639 or g.23931.CDS.2608

120. Lysophospholipase L1 (2-acylglycerophosphoethanolamine, n-C18:1) (LPLIPAL1E181)
   1-Acyl-sn-glycero-3-phosphoethanolamine (n-C18:1) + H2O => sn-Glycero-3-phosphoethanolamine + H+ + octadecenoate (n-C18:1)  (cytosol)
   Genes: g.23931.CDS.2608 or g.23931.CDS.2639

121. Lysophospholipase L1 (2-acylglycerophosphoglycerol, n-C12:0) (LPLIPAL1G120)
   1-Acyl-sn-glycero-3-phosphoglycerol (n-C12:0) + H2O => laurate + Glycerophosphoglycerol + H+  (cytosol)
   Genes: g.23931.CDS.2639 or g.23931.CDS.2608

122. Glycerophosphodiester phosphodiesterase (Glycerophosphoglycerol) (GPDDA4), EC 3.1.4.46
   Glycerophosphoglycerol + H2O => Glycerol 3-phosphate + Glycerol + H+  (cytosol)
   Genes: g.23931.CDS.3016 or g.23931.CDS.610

123. Lysophospholipase L1 (2-acylglycerophosphoglycerol, n-C14:0) (LPLIPAL1G140)
   1-Acyl-sn-glycero-3-phosphoglycerol (n-C14:0) + H2O => Glycerophosphoglycerol + H+ + tetradecanoate (n-C14:0)  (cytosol)
   Genes: g.23931.CDS.2639 or g.23931.CDS.2608

124. Lysophospholipase L1 (2-acylglycerophosphoglycerol, n-C14:1) (LPLIPAL1G141)
   1-Acyl-sn-glycero-3-phosphoglycerol (n-C14:1) + H2O => Glycerophosphoglycerol + H+ + tetradecenoate (n-C14:1)  (cytosol)
   Genes: g.23931.CDS.2639 or g.23931.CDS.2608

125. Lysophospholipase L1 (2-acylglycerophosphoglycerol, n-C16:0) (LPLIPAL1G160)
   1-Acyl-sn-glycero-3-phosphoglycerol (n-C16:0) + H2O => Glycerophosphoglycerol + H+ + Hexadecanoate (n-C16:0)  (cytosol)
   Genes: g.23931.CDS.2639 or g.23931.CDS.2608

126. Lysophospholipase L1 (2-acylglycerophosphoglycerol, n-C16:1) (LPLIPAL1G161)
   1-Acyl-sn-glycero-3-phosphoglycerol (n-C16:1) + H2O => Glycerophosphoglycerol + H+ + Hexadecenoate (n-C16:1)  (cytosol)
   Genes: g.23931.CDS.2608 or g.23931.CDS.2639

127. Lysophospholipase L1 (2-acylglycerophosphoglycerol, n-C18:0) (LPLIPAL1G180)
   1-Acyl-sn-glycero-3-phosphoglycerol (n-C18:0) + H2O => Glycerophosphoglycerol + H+ + octadecanoate (n-C18:0)  (cytosol)
   Genes: g.23931.CDS.2639 or g.23931.CDS.2608

128. Lysophospholipase L1 (2-acylglycerophosphoglycerol, n-C18:1) (LPLIPAL1G181)
   1-Acyl-sn-glycero-3-phosphoglycerol (n-C18:1) + H2O => Glycerophosphoglycerol + H+ + octadecenoate (n-C18:1)  (cytosol)
   Genes: g.23931.CDS.2608 or g.23931.CDS.2639

129. Lysophospholipase L2 (2-acylglycerophosphotidate, n-C12:0) (LPLIPAL2A120), EC 3.1.1.5
   2-dodecanoyl-sn-glycerol 3-phosphate + H2O => laurate + Glycerol 3-phosphate + 2 H+  (cytosol)
   Genes: g.23931.CDS.2608 or g.23931.CDS.2639

130. Lysophospholipase L2 (2-acylglycerophosphotidate, n-C14:0) (LPLIPAL2A140), EC 3.1.1.5
   2-tetradecanoyl-sn-glycerol 3-phosphate + H2O => Glycerol 3-phosphate + 2 H+ + tetradecanoate (n-C14:0)  (cytosol)
   Genes: g.23931.CDS.2639 or g.23931.CDS.2608

131. Lysophospholipase L2 (2-acylglycerophosphotidate, n-C14:1) (LPLIPAL2A141), EC 3.1.1.5
   2-tetradec-7-enoyl-sn-glycerol 3-phosphate + H2O => Glycerol 3-phosphate + 2 H+ + tetradecenoate (n-C14:1)  (cytosol)
   Genes: g.23931.CDS.2639 or g.23931.CDS.2608

132. Lysophospholipase L2 (2-acylglycerophosphotidate, n-C16:0) (LPLIPAL2A160), EC 3.1.1.5
   2-hexadecanoyl-sn-glycerol 3-phosphate + H2O => Glycerol 3-phosphate + 2 H+ + Hexadecanoate (n-C16:0)  (cytosol)
   Genes: g.23931.CDS.2608 or g.23931.CDS.2639

133. Lysophospholipase L2 (2-acylglycerophosphotidate, n-C16:1) (LPLIPAL2A161)
   2-hexadec-9-enoyl-sn-glycerol 3-phosphate + H2O => Glycerol 3-phosphate + 2 H+ + Hexadecenoate (n-C16:1)  (cytosol)
   Genes: g.23931.CDS.2608 or g.23931.CDS.2639

134. Lysophospholipase L2 (2-acylglycerophosphotidate, n-C18:0) (LPLIPAL2A180), EC 3.1.1.5
   2-octadecanoyl-sn-glycerol 3-phosphate + H2O => Glycerol 3-phosphate + 2 H+ + octadecanoate (n-C18:0)  (cytosol)
   Genes: g.23931.CDS.2639 or g.23931.CDS.2608

135. Lysophospholipase L2 (2-acylglycerophosphotidate, n-C18:1) (LPLIPAL2A181)
   2-octadec-11-enoyl-sn-glycerol 3-phosphate + H2O => Glycerol 3-phosphate + 2 H+ + octadecenoate (n-C18:1)  (cytosol)
   Genes: g.23931.CDS.2608 or g.23931.CDS.2639

136. Lysophospholipase L2 (2-acylglycerophosphoethanolamine, n-C12:0) (LPLIPAL2E120)
   2-Acyl-sn-glycero-3-phosphoethanolamine (n-C12:0) + H2O => laurate + sn-Glycero-3-phosphoethanolamine + H+  (cytosol)
   Genes: g.23931.CDS.2608 or g.23931.CDS.2639

137. Lysophospholipase L2 (2-acylglycerophosphoethanolamine, n-C14:0) (LPLIPAL2E140)
   2-Acyl-sn-glycero-3-phosphoethanolamine (n-C14:0) + H2O => sn-Glycero-3-phosphoethanolamine + H+ + tetradecanoate (n-C14:0)  (cytosol)
   Genes: g.23931.CDS.2608 or g.23931.CDS.2639

138. Lysophospholipase L2 (2-acylglycerophosphoethanolamine, n-C14:1) (LPLIPAL2E141)
   2-Acyl-sn-glycero-3-phosphoethanolamine (n-C14:1) + H2O => sn-Glycero-3-phosphoethanolamine + H+ + tetradecenoate (n-C14:1)  (cytosol)
   Genes: g.23931.CDS.2608 or g.23931.CDS.2639

139. Lysophospholipase L2 (2-acylglycerophosphoethanolamine, n-C16:0) (LPLIPAL2E160), EC 3.1.1.5
   2-Acyl-sn-glycero-3-phosphoethanolamine (n-C16:0) + H2O => sn-Glycero-3-phosphoethanolamine + H+ + Hexadecanoate (n-C16:0)  (cytosol)
   Genes: g.23931.CDS.2639 or g.23931.CDS.2608

140. Lysophospholipase L2 (2-acylglycerophosphoethanolamine, n-C16:1) (LPLIPAL2E161)
   2-Acyl-sn-glycero-3-phosphoethanolamine (n-C16:1) + H2O => sn-Glycero-3-phosphoethanolamine + H+ + Hexadecenoate (n-C16:1)  (cytosol)
   Genes: g.23931.CDS.2608 or g.23931.CDS.2639

141. Lysophospholipase L2 (2-acylglycerophosphoethanolamine, n-C18:0) (LPLIPAL2E180), EC 3.1.1.5
   2-Acyl-sn-glycero-3-phosphoethanolamine (n-C18:0) + H2O => sn-Glycero-3-phosphoethanolamine + H+ + octadecanoate (n-C18:0)  (cytosol)
   Genes: g.23931.CDS.2608 or g.23931.CDS.2639

142. Lysophospholipase L2 (2-acylglycerophosphoethanolamine, n-C18:1) (LPLIPAL2E181)
   2-Acyl-sn-glycero-3-phosphoethanolamine (n-C18:1) + H2O => sn-Glycero-3-phosphoethanolamine + H+ + octadecenoate (n-C18:1)  (cytosol)
   Genes: g.23931.CDS.2639 or g.23931.CDS.2608

143. Lysophospholipase L2 (2-acylglycerophosphoglycerol, n-C12:0) (LPLIPAL2G120)
   2-Acyl-sn-glycero-3-phosphoglycerol (n-C12:0) + H2O => laurate + Glycerophosphoglycerol + H+  (cytosol)
   Genes: g.23931.CDS.2608 or g.23931.CDS.2639

144. Lysophospholipase L2 (2-acylglycerophosphoglycerol, n-C14:0) (LPLIPAL2G140)
   2-Acyl-sn-glycero-3-phosphoglycerol (n-C14:0) + H2O => Glycerophosphoglycerol + H+ + tetradecanoate (n-C14:0)  (cytosol)
   Genes: g.23931.CDS.2608 or g.23931.CDS.2639

145. Lysophospholipase L2 (2-acylglycerophosphoglycerol, n-C14:1) (LPLIPAL2G141)
   2-Acyl-sn-glycero-3-phosphoglycerol (n-C14:1) + H2O => Glycerophosphoglycerol + H+ + tetradecenoate (n-C14:1)  (cytosol)
   Genes: g.23931.CDS.2608 or g.23931.CDS.2639

146. Lysophospholipase L2 (2-acylglycerophosphoglycerol, n-C16:0) (LPLIPAL2G160)
   2-Acyl-sn-glycero-3-phosphoglycerol (n-C16:0) + H2O => Glycerophosphoglycerol + H+ + Hexadecanoate (n-C16:0)  (cytosol)
   Genes: g.23931.CDS.2608 or g.23931.CDS.2639

147. Lysophospholipase L2 (2-acylglycerophosphoglycerol, n-C16:1) (LPLIPAL2G161)
   2-Acyl-sn-glycero-3-phosphoglycerol (n-C16:1) + H2O => Glycerophosphoglycerol + H+ + Hexadecenoate (n-C16:1)  (cytosol)
   Genes: g.23931.CDS.2608 or g.23931.CDS.2639

148. Lysophospholipase L2 (2-acylglycerophosphoglycerol, n-C18:0) (LPLIPAL2G180)
   2-Acyl-sn-glycero-3-phosphoglycerol (n-C18:0) + H2O => Glycerophosphoglycerol + H+ + octadecanoate (n-C18:0)  (cytosol)
   Genes: g.23931.CDS.2639 or g.23931.CDS.2608

149. Lysophospholipase L2 (2-acylglycerophosphoglycerol, n-C18:1) (LPLIPAL2G181)
   2-Acyl-sn-glycero-3-phosphoglycerol (n-C18:1) + H2O => Glycerophosphoglycerol + H+ + octadecenoate (n-C18:1)  (cytosol)
   Genes: g.23931.CDS.2608 or g.23931.CDS.2639

150. Phosphoethanolamine Cytidyltransferase (PETHCT), EC 2.7.7.14
   CTP + O-phosphonatoethanaminium(1-) + H+ => CDP-ethanolamine(1-) + Diphosphate  (cytosol)
   Genes: g.23931.CDS.3571